One subsystem of The Consensus Genome-Scale Metabolic Model of Yeast (hongzhonglu/digital_cell_course), a genome-scale metabolic model of Saccharomyces cerevisiae S288C: 20 reactions and 15 genes.

- oleoyl-CoA + ergosterol => CoA + ergosteryl oleate in the endoplasmic reticulum membrane. acyl-CoA:sterol acyltransferase (oleoyl-CoA:ergosterol), ER membrane (EC 2.3.1.26), encoded by ARE1 [YCR048W] or ARE2 [YNR019W]. PMID 10672016. MetaNetX MNXR119161. rxnDirection curated (PR #227)
- ergosta-5,7,22,24(28)-tetraen-3beta-ol + H+ + NADPH => ergosterol + NADP(+) in the endoplasmic reticulum. C-s24 sterol reductase (EC 1.3.1.71), encoded by ERG4 [YGL012W]. KEGG R05641; MetaNetX MNXR96407.
- (S)-2,3-epoxysqualene => lanosterol in the cytoplasm. lanosterol synthase (EC 5.4.99.7), encoded by ERG7 [YHR072W]. KEGG R03199; MetaNetX MNXR101117.
- 2 H+ + lanosterol + 3 NADPH + 3 oxygen => 4,4-dimethyl-5alpha-cholesta-8,14,24-trien-3beta-ol + formate + 4 H2O + 3 NADP(+) in the cytoplasm. cytochrome P450 lanosterol 14-alpha-demethylase (NADP) (EC 1.14.13.70, 1.6.2.4), encoded by ERG11 [YHR007C] and NCP1 [YHR042W]. PMID 10622712. KEGG R05640; MetaNetX MNXR109729.
- 4,4-dimethyl-5alpha-cholesta-8,14,24-trien-3beta-ol + H+ + NADPH => 14-demethyllanosterol + NADP(+) in the cytoplasm. C-14 sterol reductase (EC 1.3.1.70), encoded by ERG24 [YNL280C]. KEGG R05639; MetaNetX MNXR109728.
- 14-demethyllanosterol [cytoplasm] + 5 H+ [cytoplasm] + 3 oxygen [cytoplasm] + 6 Ferrocytochrome b5 [endoplasmic reticulum membrane] => 4beta-methylzymosterol-4alpha-carboxylic acid [cytoplasm] + 4 H2O [cytoplasm] + 6 Ferricytochrome b5 [endoplasmic reticulum membrane]. C-4 sterol methyl oxidase (4,4-dimethylzymosterol) (EC 1.14.13.72), encoded by ERG25 [YGR060W]. KEGG R07509; MetaNetX MNXR111130. model.S(601,217) curated (PR #222)
- 4beta-methylzymosterol-4alpha-carboxylic acid + NAD => 3-dehydro-4-methylzymosterol + CO2 + NADH in the cytoplasm. C-3 sterol dehydrogenase (4-methylzymosterol) (EC 1.1.1.170), encoded by ERG26 [YGL001C]. MetaNetX MNXR128630. model.S(601,211) curated (PR #222)
- 3-dehydro-4-methylzymosterol + H+ + NADPH => 4alpha-methylzymosterol + NADP(+) in the cytoplasm. C-3 sterol keto reductase (4-methylzymosterol) (EC 1.1.1.270), encoded by ERG27 [YLR100W]. KEGG R07495; MetaNetX MNXR111123.
- 4alpha-methylzymosterol + H+ + NADPH + oxygen => H2O + NADP(+) + zymosterol intermediate 1a in the cytoplasm. C-4 methyl sterol oxidase (EC 1.14.13.72), encoded by ERG25 [YGR060W]. MetaNetX MNXR128521.
- NADP(+) + zymosterol intermediate 1c => CO2 + NADPH + zymosterol intermediate 2 in the cytoplasm. C-3 sterol dehydrogenase (EC 1.1.1.170), encoded by ERG26 [YGL001C]. PMID 22194828. model.S(601,210) curated (PR #222)
- H+ + NADPH + zymosterol intermediate 2 => NADP(+) + zymosterol in the cytoplasm. C-3 sterol keto reductase (zymosterol) (EC 1.1.1.270), encoded by ERG27 [YLR100W]. MetaNetX MNXR123719.
- S-adenosyl-L-methionine + zymosterol => fecosterol + H+ + S-adenosyl-L-homocysteine in the cytoplasm. S-adenosyl-methionine delta-24-sterol-c-methyltransferase (EC 2.1.1.41), encoded by ERG6 [YML008C]. KEGG R04427; MetaNetX MNXR104270.
- fecosterol => episterol in the cytoplasm. C-8 sterol isomerase (EC 5.-.-.-), encoded by ERG2 [YMR202W]. KEGG R07497; MetaNetX MNXR96432.
- oxygen + S-adenosyl-L-methionine + zymosterol => ergosta-5,7,22,24(28)-tetraen-3beta-ol + H+ + 2 H2O + S-adenosyl-L-homocysteine in the cytoplasm. cholestenol delta-isomerase, lumped reaction, no gene assigned. MetaNetX MNXR96688.
- H+ + NADPH + oxygen + zymosterol intermediate 1a => 2 H2O + NADP(+) + zymosterol intermediate 1b in the cytoplasm. C-4 methyl sterol oxidase (EC 1.14.13.72), encoded by ERG25 [YGR060W]. MetaNetX MNXR128522.
- NADPH + oxygen + zymosterol intermediate 1b => H2O + NADP(+) + zymosterol intermediate 1c in the cytoplasm. C-4 methyl sterol oxidase (EC 1.14.13.72), encoded by ERG25 [YGR060W]. PMID 22194828. model.S(601,216) curated (PR #222)
- H+ + NADPH + oxygen + squalene => (S)-2,3-epoxysqualene + H2O + NADP(+) in the endoplasmic reticulum. squalene epoxidase (NADP) (EC 1.14.14.17), encoded by ERG1 [YGR175C]. PMID 10622712. KEGG R02874; MetaNetX MNXR104447.
- 2 farnesyl diphosphate + H+ + NADPH => 2 diphosphate + NADP(+) + squalene in the cytoplasm. squalene synthase (EC 2.5.1.21), encoded by ERG9 [YHR190W]. KEGG R06223; MetaNetX MNXR104529.
- H2O + zymosteryl palmitoleate => H+ + zymosterol + palmitoleate in the cell envelope. zymosteryl ester hydrolase (16:1), cell envelope (EC 3.1.1.13), encoded by YEH2 [YLR020C]. PMID 15632184.
- H2O + zymosteryl oleate => H+ + zymosterol + oleate in the cell envelope. zymosteryl ester hydrolase (18:1), cell envelope (EC 3.1.1.13), encoded by YEH2 [YLR020C]. PMID 15632184.

Genes: ARE1, ARE2, ERG24, ERG26, ERG27, ERG25, ERG2, ERG4, ERG11, NCP1, ERG7, ERG6, ERG1, ERG9, YEH2

Subsystem: Steroid biosynthesis